# Aminoacyl-tRNA biosynthesis - Serratia marcescens SM39
KEGG pathway smar00970
Organism: Serratia marcescens SM39 (Prokaryotes > Bacteria > Enterobacteria > Serratia)
The steps and any description are KEGG's general ones. This genome's genes are matched to them by orthology.
Class: Genetic Information Processing > Translation

## Reactions
  L-Tyrosine => L-Tyrosyl-tRNA(Tyr). ATP + L-Tyrosine + tRNA(Tyr) <=> AMP + Diphosphate + L-Tyrosyl-tRNA(Tyr) (R02918, EC 6.1.1.1). Catalysed by tyrosyl-tRNA synthetase: tyrS (SM39_1683).
  L-Alanine => L-Alanyl-tRNA. ATP + L-Alanine + tRNA(Ala) <=> AMP + Diphosphate + L-Alanyl-tRNA (R03038, EC 6.1.1.7). Catalysed by alanyl-tRNA synthetase: alaS (SM39_0162).
  L-Arginine => L-Arginyl-tRNA(Arg). ATP + L-Arginine + tRNA(Arg) <=> AMP + Diphosphate + L-Arginyl-tRNA(Arg) (R03646, EC 6.1.1.19). Catalysed by arginyl-tRNA synthetase: argS (SM39_2268).
  L-Asparagine => L-Asparaginyl-tRNA(Asn). ATP + L-Asparagine + tRNA(Asn) <=> AMP + Diphosphate + L-Asparaginyl-tRNA(Asn) (R03648, EC 6.1.1.22). Catalysed by asparaginyl-tRNA synthetase: asnS (SM39_1185).
  L-Asparaginyl-tRNA(Asn) => L-Aspartyl-tRNA(Asn). L-Asparaginyl-tRNA(Asn) + L-Glutamate + Orthophosphate + ADP <=> L-Aspartyl-tRNA(Asn) + L-Glutamine + ATP + H2O (R04212, EC 6.3.5.6). Catalysed by aspartyl-tRNA(Asn)/glutamyl-tRNA(Gln) amidotransferase subunit A: SM39_3500.
  L-Cysteine => L-Cysteinyl-tRNA(Cys). ATP + L-Cysteine + tRNA(Cys) <=> AMP + Diphosphate + L-Cysteinyl-tRNA(Cys) (R03650, EC 6.1.1.16). Catalysed by cysteinyl-tRNA synthetase: cysS (SM39_0512).
  L-Glutamine => Glutaminyl-tRNA. ATP + L-Glutamine + tRNA(Gln) <=> AMP + Diphosphate + Glutaminyl-tRNA (R03652, EC 6.1.1.18). Catalysed by glutaminyl-tRNA synthetase: glnS (SM39_0647).
  Glutaminyl-tRNA => L-Glutamyl-tRNA(Gln). Glutaminyl-tRNA + L-Glutamate + Orthophosphate + ADP <=> L-Glutamyl-tRNA(Gln) + L-Glutamine + ATP + H2O (R03905, EC 6.3.5.7). Catalysed by aspartyl-tRNA(Asn)/glutamyl-tRNA(Gln) amidotransferase subunit A: SM39_3500.
  Glycine => Glycyl-tRNA(Gly). ATP + Glycine + tRNA(Gly) <=> AMP + Diphosphate + Glycyl-tRNA(Gly) (R03654, EC 6.1.1.14). Catalysed by glycyl-tRNA synthetase alpha chain: glyQ (SM39_4418); glycyl-tRNA synthetase beta chain: glyS (SM39_4417).
  L-Histidine => L-Histidyl-tRNA(His). ATP + L-Histidine + tRNA(His) <=> AMP + Diphosphate + L-Histidyl-tRNA(His) (R03655, EC 6.1.1.21). Catalysed by histidyl-tRNA synthetase: hisS (SM39_3214).
  L-Isoleucine => L-Isoleucyl-tRNA(Ile). ATP + L-Isoleucine + tRNA(Ile) <=> AMP + Diphosphate + L-Isoleucyl-tRNA(Ile) (R03656, EC 6.1.1.5). Catalysed by isoleucyl-tRNA synthetase: ileS (SM39_0018).
  L-Leucine => L-Leucyl-tRNA. ATP + L-Leucine + tRNA(Leu) <=> AMP + Diphosphate + L-Leucyl-tRNA (R03657, EC 6.1.1.4). Catalysed by leucyl-tRNA synthetase: leuS (SM39_0623).
  L-Lysine => L-Lysyl-tRNA. ATP + L-Lysine + tRNA(Lys) <=> AMP + Diphosphate + L-Lysyl-tRNA (R03658, EC 6.1.1.6). Catalysed by lysyl-tRNA synthetase, class II: lysS (SM39_3473).
  L-Methionine => L-Methionyl-tRNA. ATP + L-Methionine + tRNA(Met) <=> AMP + Diphosphate + L-Methionyl-tRNA (R03659, EC 6.1.1.10). Catalysed by methionyl-tRNA synthetase: metG (SM39_1007).
  L-Methionyl-tRNA + 10-Formyltetrahydrofolate <=> Tetrahydrofolate + N-Formylmethionyl-tRNA (R03940, EC 2.1.2.9). Catalysed by methionyl-tRNA formyltransferase: fmt (SM39_3962).
  L-Phenylalanine => L-Phenylalanyl-tRNA(Phe). ATP + L-Phenylalanine + tRNA(Phe) <=> AMP + Diphosphate + L-Phenylalanyl-tRNA(Phe) (R03660, EC 6.1.1.20). Catalysed by phenylalanyl-tRNA synthetase alpha chain: pheS (SM39_1607); phenylalanyl-tRNA synthetase beta chain: pheT (SM39_1608).
  L-Proline => L-Prolyl-tRNA(Pro). ATP + L-Proline + tRNA(Pro) <=> AMP + Diphosphate + L-Prolyl-tRNA(Pro) (R03661, EC 6.1.1.15). Catalysed by prolyl-tRNA synthetase: proS (SM39_3357).
  L-Serine => L-Seryl-tRNA(Ser). ATP + L-Serine + tRNA(Ser) <=> AMP + Diphosphate + L-Seryl-tRNA(Ser) (R03662, EC 6.1.1.11). Catalysed by seryl-tRNA synthetase: serS (SM39_1150).
  L-Threonine => L-Threonyl-tRNA(Thr). ATP + L-Threonine + tRNA(Thr) <=> AMP + Diphosphate + L-Threonyl-tRNA(Thr) (R03663, EC 6.1.1.3). Catalysed by threonyl-tRNA synthetase: thrS (SM39_1603).
  L-Tryptophan => L-Tryptophanyl-tRNA(Trp). ATP + L-Tryptophan + tRNA(Trp) <=> AMP + Diphosphate + L-Tryptophanyl-tRNA(Trp) (R03664, EC 6.1.1.2). Catalysed by tryptophanyl-tRNA synthetase: trpS (SM39_4050), SM39_0844.
  L-Valine => L-Valyl-tRNA(Val). ATP + L-Valine + tRNA(Val) <=> AMP + Diphosphate + L-Valyl-tRNA(Val) (R03665, EC 6.1.1.9). Catalysed by valyl-tRNA synthetase: valS (SM39_4831).
  L-Aspartate => L-Aspartyl-tRNA(Asp). tRNA(Asp) + L-Aspartate + ATP <=> L-Aspartyl-tRNA(Asp) + Diphosphate + AMP (R05577, EC 6.1.1.12). Catalysed by aspartyl-tRNA synthetase: aspS (SM39_2255).
  L-Glutamate => L-Glutamyl-tRNA(Glu). tRNA(Glu) + L-Glutamate + ATP <=> L-Glutamyl-tRNA(Glu) + Diphosphate + AMP (R05578, EC 6.1.1.17). Catalysed by glutamyl-tRNA synthetase: gltX (SM39_3036).
  L-Serine => L-Seryl-tRNA(Sec). ATP + L-Serine + tRNA(Sec) <=> AMP + Diphosphate + L-Seryl-tRNA(Sec) (R08218, EC 6.1.1.11). Catalysed by seryl-tRNA synthetase: serS.
  L-Seryl-tRNA(Sec) => L-Selenocysteinyl-tRNA(Sec). L-Seryl-tRNA(Sec) + Selenophosphoric acid <=> L-Selenocysteinyl-tRNA(Sec) + Orthophosphate (R08219, EC 2.9.1.1). Catalysed by L-seryl-tRNA(Ser) seleniumtransferase: SM39_3835, selA (SM39_4397).

## Other genes on the map
  SM39_tRNA46: tRNA-Ala [K14218]
  SM39_tRNA47: tRNA-Ala [K14218]
  SM39_tRNA06: tRNA-Ala [K14218]
  SM39_tRNA78: tRNA-Ala [K14218]
  SM39_tRNA63: tRNA-Ala [K14218]
  SM39_tRNA45: tRNA-Arg [K14219]
  SM39_tRNA10: tRNA-Arg [K14219]
  SM39_tRNA02: tRNA-Arg [K14219]
  SM39_tRNA04: tRNA-Arg [K14219]
  SM39_tRNA03: tRNA-Arg [K14219]
  SM39_tRNA73: tRNA-Arg [K14219]
  SM39_tRNA38: tRNA-Asn [K14220]
  SM39_tRNA39: tRNA-Asn [K14220]
  SM39_tRNA40: tRNA-Asn [K14220]
  SM39_tRNA41: tRNA-Asn [K14220]
  SM39_tRNA07: tRNA-Asp [K14221]
  SM39_tRNA08: tRNA-Asp [K14221]
  SM39_tRNA62: tRNA-Asp [K14221]
  SM39_tRNA26: tRNA-Cys [K14222]
  SM39_tRNA11: tRNA-Gln [K14223]
  SM39_tRNA13: tRNA-Gln [K14223]
  SM39_tRNA14: tRNA-Gln [K14223]
  SM39_tRNA52: tRNA-Glt [K14224]
  SM39_tRNA76: tRNA-Glt [K14224]
  SM39_tRNA60: tRNA-Glt [K14224]
  SM39_tRNA69: tRNA-Glt [K14224]
  SM39_tRNA66: tRNA-Gly [K14225]
  SM39_tRNA56: tRNA-Gly [K14225]
  SM39_tRNA81: tRNA-Gly [K14225]
  SM39_tRNA25: tRNA-Gly [K14225]
  SM39_tRNA80: tRNA-Gly [K14225]
  SM39_tRNA82: tRNA-Gly [K14225]
  SM39_tRNA72: tRNA-His [K14226]
  SM39_tRNA05: tRNA-Ile [K14227]
  SM39_tRNA77: tRNA-Ile [K14227]
  SM39_tRNA64: tRNA-Ile [K14227]
  SM39_tRNA83: tRNA-Leu [K14228]
  SM39_tRNA27: tRNA-Leu [K14228]
  SM39_tRNA85: tRNA-Leu [K14228]
  SM39_tRNA71: tRNA-Ieu [K14228]
  SM39_tRNA87: tRNA-Leu [K14228]
  SM39_tRNA86: tRNA-Leu [K14228]
  SM39_tRNA88: tRNA-Leu [K14228]
  SM39_tRNA15: tRNA-Leu [K14228]
  SM39_tRNA24: tRNA-Lys [K14229]
  SM39_tRNA17: tRNA-Lys [K14229]
  SM39_tRNA22: tRNA-Lys [K14229]
  SM39_tRNA19: tRNA-Lys [K14229]
  SM39_tRNA20: tRNA-Lys [K14229]
  SM39_tRNA51: tRNA-Lys [K14229]
  SM39_tRNA12: tRNA-Met [K14230]
  SM39_tRNA16: tRNA-Met [K14230]
  SM39_tRNA53: tRNA-Met [K14230]
  SM39_tRNA84: tRNA-Met [K14230]
  SM39_tRNA54: tRNA-Met [K14230]
  SM39_tRNA55: tRNA-Met [K14230]
  SM39_tRNA58: tRNA-Ile [K14230]
  SM39_tRNA31: tRNA-Phe [K14231]
  SM39_tRNA57: tRNA-Phe [K14231]
  SM39_tRNA79: tRNA-Phe [K14231]
  SM39_tRNA42: tRNA-Pro [K14232]
  SM39_tRNA70: tRNA-Prp [K14232]
  SM39_tRNA74: tRNA-Pro [K14232]
  SM39_tRNA44: tRNA-Ser [K14233]
  SM39_tRNA23: tRNA-Ser [K14233]
  SM39_tRNA29: tRNA-Ser [K14233]
  SM39_tRNA30: tRNA-Ser [K14233]
  SM39_tRNA37: tRNA-Ser [K14233]
  SM39_tRNA01: tRNA-Ser [K14233]
  SM39_tRNA09: tRNA-Thr [K14234]
  SM39_tRNA65: tRNA-Thr [K14234]
  SM39_tRNA43: tRNA-Thr [K14234]
  SM39_tRNA68: tRNA-Thr [K14234]
  SM39_tRNA59: tRNA-Thr [K14234]
  SM39_tRNA61: tRNA-Trp [K14235]
  SM39_tRNA35: tRNA-Tyr [K14236]
  SM39_tRNA67: tRNA-Tyr [K14236]
  SM39_tRNA36: tRNA-Tyr [K14236]
  SM39_tRNA18: tRNA-Val [K14237]
  SM39_tRNA50: tRNA-Val [K14237]
  SM39_tRNA49: tRNA-Val [K14237]
  SM39_tRNA21: tRNA-Val [K14237]
  SM39_tRNA48: tRNA-Val [K14237]
  SM39_tRNA32: tRNA-Val [K14237]
  SM39_tRNA33: tRNA-Val [K14237]
  SM39_tRNA34: tRNA-Val [K14237]
  SM39_tRNA75: tRNA-Sel [K14238]
